MegaModel for ASV00410;seqs=51580;samples=142 from 2 members (ModelSEED/MicrobiomeNotebooks): Cell wall biosynthesis
Organism: an organism or community that the file does not name
39 reactions and 14 genes.
The model file names no subsystems; reactions are grouped by the subsystem or pathway that their identifiers have in BiGG, VMH, KEGG or MetaCyc, so a group may be only a fragment of its pathway.

1. R07384 (CDPEAS)
   CMP + Plasmenylethanolamine + 2 H+ <=> 1-Alkenyl-2-acylglycerol + CDP-ethanolamine(1-)  (cytosol)
   Genes: g.24438.CDS.650

2. CDP-glycerol polyglycerophosphate glycerophosphotransferase (CDPGLYCGPT)
   N-Acetyl-beta-D-mannosaminyl-1,4-N-acetyl-D- glucosaminyldiphosphoundecaprenol + 45 CDPglycerol <=> 45 CMP + 45 H+ + Prenol-45n teichoic acid  (cytosol)

3. D-alanine-polyphosphoribitol ligase (ALAPGPL)
   Prenol-45n teichoic acid + 45 D-alanine + 45 ATP => Prenol-45n teichoic acid-alanine substituted + 45 AMP + 45 H2O + 45 Diphosphate  (cytosol)
   Genes: g.24438.CDS.1370 and g.24438.CDS.1646 and g.24438.CDS.1355 and g.24438.CDS.1013

4. Teichoic acid D-alanine substituted export (TECAAE)
   Peptidoglycan polymer (n-1 subunits) + Prenol-45n teichoic acid-alanine substituted <=> glycerol teichoic acid (n=45), linked, D-ala substituted + Undecaprenyl phosphate  (cytosol)
   Genes: g.24438.CDS.429 and g.24438.CDS.180

5. Teichoic acid glucose substituted export (TECAGE)
   Peptidoglycan polymer (n-1 subunits) + Prenol-45n teichoic acid-glucose substituted <=> glycerol teichoic acid (n=45), linked, glucose substituted + Undecaprenyl phosphate  (cytosol)
   Genes: g.24438.CDS.180 and g.24438.CDS.429

6. Teichoic acid unsubstituted export (TECAUE)
   Peptidoglycan polymer (n-1 subunits) + Prenol-45n teichoic acid <=> glycerol teichoic acid (n=45), linked, unsubstituted + Undecaprenyl phosphate  (cytosol)
   Genes: g.24438.CDS.429 and g.24438.CDS.180

7. Polyglycerol-phosphate alpha-glucosyltransferase (PGPGT)
   Prenol-45n teichoic acid + 45 UDPglucose <=> Prenol-45n teichoic acid-glucose substituted + 45 H+ + 45 UDP  (cytosol)
   Genes: g.24438.CDS.8 or g.24438.CDS.1040 or g.24438.CDS.942

8. Hexadecanoyl(palmitoyl)-glycerol-3-phosphate O-acyltransferase (HDG3PACT)
   Glycerol 3-phosphate + fa6coa,Iso-C16:0 CoA Isohexadecanoyl-CoA <=> 1-hexadecanoyl-sn-glycerol 3-phosphate + CoA  (cytosol)
   Genes: g.24438.CDS.1802 and g.24438.CDS.601

9. isoheptadecanoyl-UDP-glucosyltransferase (monoglucosyl) (IHDUDPMG)
   1,2-Diisoheptadecanoyl-sn-glycerol + UDPglucose <=> H+ + Monoglucosyl-1,2 diisoheptadecanoylglycerol + UDP  (cytosol)

10. isoheptadecanoyl-UDP-glucosyltransferase (diglucosyl) (IHDUDPG)
   Monoglucosyl-1,2 diisoheptadecanoylglycerol + UDPglucose <=> Diglucosyl-1,2 diisoheptadecanoylglycerol + H+ + UDP  (cytosol)

11. isoheptadecanoyl-lipoteichoic acid synthesis (n=24), linked, unsubstituted (TECA1SI17), EC 2.7.8.12
   24 CDPglycerol + Diglucosyl-1,2 diisoheptadecanoylglycerol <=> Isoheptadecanoyllipoteichoic acid (n=24), linked, unsubstituted + 24 CMP + 24 H+  (cytosol)

12. Isoheptadecanoyl-lipoteichoic acid synthesis n=24 linked glucose substituted (TECA2SI17)
   Isoheptadecanoyllipoteichoic acid (n=24), linked, unsubstituted + 24 UDPglucose <=> Isoheptadecanoyllipoteichoic acid (n=24), linked, glucose substituted + 24 H+ + 24 UDP  (cytosol)
   Genes: g.24438.CDS.942 or g.24438.CDS.1040 or g.24438.CDS.8

13. Isoheptadecanoyl-lipoteichoic acid synthesis n=24 unlinked D-alanine substituted (TECA3SI17)
   24 D-alanine + 24 ATP + Isoheptadecanoyllipoteichoic acid (n=24), linked, unsubstituted => Isoheptadecanoyllipoteichoic acid (n=24), linked, D-alanine substituted + 24 AMP + 24 H2O + 24 Diphosphate  (cytosol)
   Genes: g.24438.CDS.1013

14. isoheptadecanoyl-lipoteichoic acid synthesis (n=24), linked, N-acetylglucosamine substituted (TECA5SI17), EC 2.7.8.-
   Isoheptadecanoyllipoteichoic acid (n=24), linked, unsubstituted + 24 UDP-N-acetyl-alpha-D-glucosamine(2-) <=> Isoheptadecanoyllipoteichoic acid (n=24), linked, N-acetyl-D-glucosamine + 24 H+ + 24 UDP  (cytosol)

15. Peptidoglycan subunit synthesis (PEPGLY)
   Peptidoglycan polymer (n-1 subunits) + H+ + Undecaprenyl-diphospho-N-acetylmuramoyl-(N-acetylglucosamine)-L-ala-D-glu-meso-2,6-diaminopimeloyl-D-ala-D-ala => Peptidoglycan polymer (n subunits) + Undecaprenyl diphosphate + CO2  (cytosol)
   Genes: g.24438.CDS.919 or g.24438.CDS.1866

16. Stearoyl-UDP-glucosyltransferase monoglucosyl (SUDPMGT)
   1,2-Diacyl-sn-glycerol (dioctadecanoyl, n-C18:0) + UDPglucose => H+ + Monoglucosyl-1,2 distearoylglycerol + UDP  (cytosol)

17. Stearoyl-UDP-glucosyltransferase diglucosyl (SUDPDGT)
   Monoglucosyl-1,2 distearoylglycerol + UDPglucose => Diglucosyl-1,2 distearoylglycerol + H+ + UDP  (cytosol)

18. stearoyl-lipoteichoic acid synthesis (n=24), linked, unsubstituted (TECA1S180), EC 2.7.8.12
   24 CDPglycerol + Diglucosyl-1,2 distearoylglycerol <=> Stearoyllipoteichoic acid (n=24), linked, unsubstituted + 24 CMP + 24 H+  (cytosol)

19. Stearoyl-lipoteichoic acsd synthesis n=24 linked glucose substituted (TECA2S180)
   Stearoyllipoteichoic acid (n=24), linked, unsubstituted + 24 UDPglucose <=> Stearoyllipoteichoic acid (n=24), linked, glucose substituted + 24 H+ + 24 UDP  (cytosol)
   Genes: g.24438.CDS.1040 or g.24438.CDS.942 or g.24438.CDS.8

20. Stearoyl-lipoteichoic acid synthesis n=24 unlinked D-alanine substituted (TECA3S180)
   24 D-alanine + 24 ATP + Stearoyllipoteichoic acid (n=24), linked, unsubstituted => Stearoyllipoteichoic acid (n=24), linked, D-alanine substituted + 24 AMP + 24 H2O + 24 Diphosphate  (cytosol)
   Genes: g.24438.CDS.1013

21. stearoyl-lipoteichoic acid synthesis (n=24), linked, N-acetylglucosamine substituted (TECA5S180), EC 2.7.8.-
   Stearoyllipoteichoic acid (n=24), linked, unsubstituted + 24 UDP-N-acetyl-alpha-D-glucosamine(2-) <=> Stearoyllipoteichoic acid (n=24), linked, N-acetyl-D-glucosamine + 24 H+ + 24 UDP  (cytosol)

22. Tetradecanoyl-CoA(myristoyl)-glycerol-3-phosphate O-acyltransferase (TDG3PACT)
   Glycerol 3-phosphate + Tetradecanoyl-CoA (n-C14:0CoA) <=> 1-tetradecanoyl-sn-glycerol 3-phosphate + CoA  (cytosol)
   Genes: g.24438.CDS.1802 and g.24438.CDS.601

23. anteisoheptadecanoyl-lipoteichoic acid synthesis (n=24), linked, unsubstituted (TECA1SAI17), EC 2.7.8.12
   24 CDPglycerol + Diglucosyl-1,2 dianteisoheptadecanoylglycerol <=> Anteisoheptadecanoyllipoteichoic acid (n=24), linked, unsubstituted + 24 CMP + 24 H+  (cytosol)

24. Anteisoheptadecanoyl-lipoteichoic acid synthesis n=24 linked glucose substituted (TECA2SAI17)
   Anteisoheptadecanoyllipoteichoic acid (n=24), linked, unsubstituted + 24 UDPglucose <=> Anteisoheptadecanoyllipoteichoic acid (n=24), linked, glucose substituted + 24 H+ + 24 UDP  (cytosol)
   Genes: g.24438.CDS.8 or g.24438.CDS.1040 or g.24438.CDS.942

25. Anteisoheptadecanoyl-lipoteichoic acid synthesis n=24 unlinked D-alanine substituted (TECA3SAI17)
   Anteisoheptadecanoyllipoteichoic acid (n=24), linked, unsubstituted + 24 D-alanine + 24 ATP => Anteisoheptadecanoyllipoteichoic acid (n=24), linked, D-alanine substituted + 24 AMP + 24 H2O + 24 Diphosphate  (cytosol)
   Genes: g.24438.CDS.1013

26. anteisoheptadecanoyl-lipoteichoic acid synthesis (n=24), linked, N-acetylglucosamine substituted (TECA5SAI17), EC 2.7.8.-
   Anteisoheptadecanoyllipoteichoic acid (n=24), linked, unsubstituted + 24 UDP-N-acetyl-alpha-D-glucosamine(2-) <=> Anteisoheptadecanoyllipoteichoic acid (n=24), linked, N-acetyl-D-glucosamine + 24 H+ + 24 UDP  (cytosol)

27. Myristoyl-lipoteichoic acid synthesis n=24 linked glucose substituted (TECA2S140)
   Myristoyllipoteichoic acid (n=24), linked, unsubstituted + 24 UDPglucose <=> Myristoyllipoteichoic acid (n=24), linked, glucose substituted + 24 H+ + 24 UDP  (cytosol)
   Genes: g.24438.CDS.8 or g.24438.CDS.942 or g.24438.CDS.1040

28. Palmitoyl-lipoteichoic acid synthesis n=24 linked glucose substituted (TECA2S160)
   Palmitoyllipoteichoic acid (n=24), linked, unsubstituted + 24 UDPglucose <=> Palmitoyllipoteichoic acid (n=24), linked, glucose substituted + 24 H+ + 24 UDP  (cytosol)
   Genes: g.24438.CDS.8 or g.24438.CDS.942 or g.24438.CDS.1040

29. Anteisopentadecanoyl-lipoteichoic acid synthesis n=24 linked glucose substituted (TECA2SAI15)
   Anteisopentadecanoyllipoteichoic acid (n=24), linked, unsubstituted + 24 UDPglucose <=> Anteisopentadecanoyllipoteichoic acid (n=24), linked, glucose substituted + 24 H+ + 24 UDP  (cytosol)
   Genes: g.24438.CDS.942 or g.24438.CDS.1040 or g.24438.CDS.8

30. Isotetradecanoyl-lipoteichoic acid synthesis n=24 linked glucose substituted (TECA2SI14)
   Isotetradecanoyllipoteichoic acid (n=24), linked, unsubstituted + 24 UDPglucose <=> Isotetradecanoyllipoteichoic acid (n=24), linked, glucose substituted + 24 H+ + 24 UDP  (cytosol)
   Genes: g.24438.CDS.8 or g.24438.CDS.1040 or g.24438.CDS.942

31. Isopentadecanoyl-lipoteichoic acid synthesis n=24 linked glucose substituted (TECA2SI15)
   Isopentadecanoyllipoteichoic acid (n=24), linked, unsubstituted + 24 UDPglucose <=> Isopentadecanoyllipoteichoic acid (n=24), linked, glucose substituted + 24 H+ + 24 UDP  (cytosol)
   Genes: g.24438.CDS.8 or g.24438.CDS.1040 or g.24438.CDS.942

32. Isohexadecanoyl-lipoteichoic acid synthesis n=24 linked glucose substituted (TECA2SI16)
   Isohexadecanoyllipoteichoic acid (n=24), linked, unsubstituted + 24 UDPglucose <=> Isohexadecanoyllipoteichoic acid (n=24), linked, glucose substituted + 24 H+ + 24 UDP  (cytosol)
   Genes: g.24438.CDS.1040 or g.24438.CDS.942 or g.24438.CDS.8

33. Myristoyl-lipoteichoic acid synthesis n=24 unlinked D-alanine substituted (TECA3S140)
   24 D-alanine + 24 ATP + Myristoyllipoteichoic acid (n=24), linked, unsubstituted => Myristoyllipoteichoic acid (n=24), linked, D-alanine substituted + 24 AMP + 24 H2O + 24 Diphosphate  (cytosol)
   Genes: g.24438.CDS.1013

34. Palmitoyl-lipoteichoic acid synthesis n=24 unlinked D-alanine substituted (TECA3S160)
   24 D-alanine + 24 ATP + Palmitoyllipoteichoic acid (n=24), linked, unsubstituted => Palmitoyllipoteichoic acid (n=24), linked, D-alanine substituted + 24 AMP + 24 H2O + 24 Diphosphate  (cytosol)
   Genes: g.24438.CDS.1013

35. Anteisopentadecanoyl-lipoteichoic acid synthesis n=24 unlinked D-alanine substituted (TECA3SAI15)
   Anteisopentadecanoyllipoteichoic acid (n=24), linked, unsubstituted + 24 D-alanine + 24 ATP => Anteisopentadecanoyllipoteichoic acid (n=24), linked, D-alanine substituted + 24 AMP + 24 H2O + 24 Diphosphate  (cytosol)
   Genes: g.24438.CDS.1013

36. Isotetradecanoyl-lipoteichoic acid synthesis n=24 unlinked D-alanine substituted (TECA3SI14)
   24 D-alanine + 24 ATP + Isotetradecanoyllipoteichoic acid (n=24), linked, unsubstituted => Isotetradecanoyllipoteichoic acid (n=24), linked, D-alanine substituted + 24 AMP + 24 H2O + 24 Diphosphate  (cytosol)
   Genes: g.24438.CDS.1013

37. Isopentadecanoyl-lipoteichoic acid synthesis n=24 unlinked D-alanine substituted (TECA3SI15)
   24 D-alanine + 24 ATP + Isopentadecanoyllipoteichoic acid (n=24), linked, unsubstituted => Isopentadecanoyllipoteichoic acid (n=24), linked, D-alanine substituted + 24 AMP + 24 H2O + 24 Diphosphate  (cytosol)
   Genes: g.24438.CDS.1013

38. Isohexadecanoyl-lipoteichoic acid synthesis n=24 unlinked D-alanine substituted (TECA3SI16)
   24 D-alanine + 24 ATP + Isohexadecanoyllipoteichoic acid (n=24), linked, unsubstituted => Isohexadecanoyllipoteichoic acid (n=24), linked, D-alanine substituted + 24 AMP + 24 H2O + 24 Diphosphate  (cytosol)
   Genes: g.24438.CDS.1013

39. Minor teichoic acid synthesis (n=30) (TECA4S)
   30 UDP-N-acetyl-D-galactosamine(2-) + H2O + 30 UDPglucose <=> minor teichoic acid (acetylgalactosamine glucose phosphate, n=30) + 30 UDP + 30 UMP  (cytosol)

Genes: g.24438.CDS.1370, g.24438.CDS.1646, g.24438.CDS.1355, g.24438.CDS.1013, g.24438.CDS.650, g.24438.CDS.1802, g.24438.CDS.601, g.24438.CDS.919, g.24438.CDS.1866, g.24438.CDS.8, g.24438.CDS.1040, g.24438.CDS.942, g.24438.CDS.429, g.24438.CDS.180